Organism: Saccharomyces cerevisiae
Category: Metabolite Pathway / Metabolic

## Summary
Phosphatidyl ethanolamine reacts with S-adenosylmethionine through a phosphatdylethanolamine N-methyltransferase resulting in the release of hydrogen ion and S-adenosylhomocysteine an a PE-NMe. The PE-NMe reacts with S'-adenosylmethionine through a phosphotidyl-N-methylethanolamine N-methyltransferase resulting in the release of hydrogen ion, s-adenosylhomocysteine and PE-NMe2. The PE-NMe2 reacts with s-adenosylmethionine through a phosphotidyl-N-methylethanolamine N-methyltransferase resuilting in the release of hydrogen ion, s-adenosylhomocysteine and PC

## Proteins
Phosphatidyl-N-methylethanolamine N-methyltransferase (OPI3, P05375); Phosphatidylethanolamine N-methyltransferase (CHO2, P05374)

## Metabolites
Hydrogen Ion; PC(14:1(9Z)/18:0); PE(14:1(9Z)/18:0); PE-NMe(14:1(9Z)/18:0); PE-NMe2(14:1(9Z)/18:0); S-Adenosylhomocysteine; S-Adenosylmethionine

## Steps
1. PE(14:1(9Z)/18:0) + S-Adenosylmethionine => PE-NMe(14:1(9Z)/18:0) + S-Adenosylhomocysteine + Hydrogen Ion; catalysed by Phosphatidylethanolamine N-methyltransferase (CHO2); EC 2.1.1.17
2. PE-NMe(14:1(9Z)/18:0) + S-Adenosylmethionine => S-Adenosylhomocysteine + PE-NMe2(14:1(9Z)/18:0) + Hydrogen Ion; catalysed by Phosphatidyl-N-methylethanolamine N-methyltransferase (OPI3); EC 2.1.1.17,2.1.1.71
3. PE-NMe2(14:1(9Z)/18:0) + S-Adenosylmethionine => S-Adenosylhomocysteine + Hydrogen Ion + PC(14:1(9Z)/18:0); catalysed by Phosphatidyl-N-methylethanolamine N-methyltransferase (OPI3)

## References
PMID 20656373, PMID 11115895, PMID 16246068, PMID 8585325, PMID 2445736, PMID 9169869, PMID 8840504, PMID 8641269

Pathway: Phosphatidylcholine Biosynthesis PC(14:1(9Z)/18:0) (SMP0002613, PW002883)